Methionine Metabolism in Achromobacter xylosoxidans
Subsystem of Achromobacter xylosoxidans GCF_001707485.1 (cristalzucsd/Achromobacter_xylosoxidans), a genome-scale metabolic model of Achromobacter xylosoxidans. It holds 18 reactions and 20 genes.
The model file names no subsystems; reactions are grouped by the subsystem or pathway that their identifiers have in BiGG, VMH, KEGG or MetaCyc, so a group may be only a fragment of its pathway.

reaction | equation | compartment | EC | gene rule | PMID
Homoserine O-succinyltransferase | L-Homoserine + Succinyl-CoA → O-Succinyl-L-homoserine + Coenzyme A | cytoplasm | 2.3.1.46 | - | -
O-succinylhomoserine lyase (L-cysteine) | L-Cysteine + O-Succinyl-L-homoserine → H+ + L-Cystathionine + Succinate | cytoplasm | 2.5.1.48 | G_WP_068952409__46__1 [WP_068952409.1] | -
Cystathionine b-lyase | L-Cystathionine + H2O → Ammonium + Pyruvate + L-Homocysteine | cytoplasm | 4.4.1.8 | G_WP_100503070__46__1 [WP_100503070.1] or G_WP_059270345__46__1 [WP_059270345.1] or G_WP_054418887__46__1 [WP_054418887.1] | -
Methionine synthase | 5-Methyltetrahydrofolate + L-Homocysteine → H+ + L-Methionine + 5,6,7,8-Tetrahydrofolate | cytoplasm | 2.1.1.13 | G_WP_068951731__46__1 [WP_068951731.1] or G_WP_063568560__46__1 [WP_063568560.1] or G_WP_068950431__46__1 [WP_068950431.1] or G_WP_059272479__46__1 [WP_059272479.1] | -
Methionine adenosyltransferase | L-Methionine + ATP + H2O → Phosphate + S-Adenosyl-L-methionine + Diphosphate | cytoplasm | 2.5.1.6 | G_WP_049077057__46__1 [WP_049077057.1] | -
Homocysteine S-methyltransferase | S-Adenosyl-L-methionine + L-Homocysteine → H+ + L-Methionine + S-Adenosyl-L-homocysteine | cytoplasm | 2.1.1.10 | G_WP_063583877__46__1 [WP_063583877.1] | -
S-adenosylhomocysteine nucleosidase | S-Adenosyl-L-homocysteine + H2O → S-Ribosyl-L-homocysteine + Adenine | cytoplasm | 3.2.2.9 | - | -
S-ribosylhomocysteine cleavage enzyme | S-Ribosyl-L-homocysteine → 4,5-dihydroxy-2,3-pentanedione + L-Homocysteine | cytoplasm | 4.4.1.21 | - | -
Autoinducer-2 kinase | 4,5-dihydroxy-2,3-pentanedione + ATP → H+ + ADP + (4S)-4-hydroxy-5-phosphonooxypentane-2,3-dione | cytoplasm | - | G_WP_068951358__46__1 [WP_068951358.1] | -
Phospho-AI-2 isomerase | (4S)-4-hydroxy-5-phosphonooxypentane-2,3-dione → 3-hydroxy-5-phosphonooxypentane-2,4-dione | cytoplasm | - | - | -
3-hydroxy-2,4-pentadione 5-phosphate thiolase | 3-hydroxy-5-phosphonooxypentane-2,4-dione + Coenzyme A → Dihydroxyacetone phosphate + Acetyl-CoA | cytoplasm | - | - | -
L-amino acid N-acyltransferase | Acetyl-CoA + L-Methionine ⇌ H+ + N-Acetylmethionine + Coenzyme A | cytoplasm | - | G_WP_068951604__46__1 [WP_068951604.1] | -
4,5-dihydroxy-2,3-pentanedione cyclization (spontaneous) | 4,5-dihydroxy-2,3-pentanedione → (2R,4S)-2-methyl-2,4-dihydroxydihydrofuran-3-one | cytoplasm | - | none (spontaneous) | -
(2R,4S)-2-methyl-2,3,3,4-tetrahydroxytetrahydrofuran synthesis (spontaneous) | (2R,4S)-2-methyl-2,4-dihydroxydihydrofuran-3-one + H2O → (2R,4S)-2-methyl-2,3,3,4-tetrahydroxytetrahydrofuran | cytoplasm | - | none (spontaneous) | -
Methionine oxidation 2 (spontaneous) | L-Methionine + Hydrogen peroxide → H2O + L-methionine-R-sulfoxide | cytoplasm | - | G_WP_049073462__46__1 [WP_049073462.1] or G_WP_006386870__46__1 [WP_006386870.1] | -
L-methionine-R-sulfoxide reductase | Reduced thioredoxin + L-methionine-R-sulfoxide → L-Methionine + Oxidized thioredoxin + H2O | cytoplasm | 1.8.4.14 | G_WP_068953026__46__1 [WP_068953026.1] or trxA [WP_006387817.1] or G_WP_068950126__46__1 [WP_068950126.1] or (G_WP_068953026__46__1 [WP_068953026.1] and trxA [WP_006387817.1]) or G_WP_059270767__46__1 [WP_059270767.1] or G_WP_068951927__46__1 [WP_068951927.1] | -
Methionine oxidation (spontaneous) | L-Methionine + Hydrogen peroxide → H2O + L-Methionine Sulfoxide | cytoplasm | - | G_WP_068953671__46__1 [WP_068953671.1] | -
L-methionine-S-oxide reductase | Reduced thioredoxin + L-Methionine Sulfoxide → L-Methionine + Oxidized thioredoxin + H2O | cytoplasm | 1.8.4.14, 1.8.4.13 | G_WP_068953026__46__1 [WP_068953026.1] or trxA [WP_006387817.1] or G_WP_068950126__46__1 [WP_068950126.1] or (G_WP_068953026__46__1 [WP_068953026.1] and trxA [WP_006387817.1]) or G_WP_059270767__46__1 [WP_059270767.1] or G_WP_068951927__46__1 [WP_068951927.1] | -

Genes: G_WP_049077057__46__1, G_WP_100503070__46__1, G_WP_059270345__46__1, G_WP_054418887__46__1, G_WP_068951731__46__1, G_WP_063568560__46__1, G_WP_068950431__46__1, G_WP_059272479__46__1, G_WP_068953026__46__1, trxA, G_WP_068950126__46__1, G_WP_059270767__46__1, G_WP_068951927__46__1, G_WP_068951358__46__1, G_WP_068951604__46__1, G_WP_068952409__46__1, G_WP_049073462__46__1, G_WP_006386870__46__1, G_WP_063583877__46__1, G_WP_068953671__46__1